Penicillin and cephalosporin biosynthesis in Leptothrix cholodnii (strain ATCC 51168 / LMG 8142 / SP-6)
Subsystem of Path2Models BMID000000140381, a genome-scale metabolic model of Leptothrix cholodnii (strain ATCC 51168 / LMG 8142 / SP-6). It holds 2 reactions and 2 genes.
The model assigns no subsystems; reactions are grouped by the KEGG pathway of their KEGG reaction, so a group may be only a fragment of its pathway. Arrows are two-way because the pipeline did not curate directions.

1. Penicillin amidohydrolase, EC 3.5.1.11
   H2O + penicillin ⇌ 6-aminopenicillanic acid zwitterion + fatty acid anion  (intracellular)
   Genes: Lcho_1908

2. Penicillin hydrolase, EC 3.5.2.6
   H2O + penicillin ⇌ penicilloic acid  (intracellular)
   Genes: Lcho_0583

Genes: Lcho_1908, Lcho_0583